A KEGG organism pathway
Organism: Paenibacillus sp. YPG26 (Prokaryotes > Bacteria > Bacilli > Paenibacillus)
Projected from a reference pathway through KEGG orthologs, so not all of it need apply to this organism.
Only part of this genome's gene assignments is listed here.

## Reactions
Anthraniloyl-CoA => 2-Methylquinolin-4-ol. Anthraniloyl-CoA + 2 Malonyl-CoA <=> 2-Methylquinolin-4-ol + 3 CO2 + 3 CoA (R12049, EC 2.3.1.-). Catalysed by acyl carrier protein: acpP (LDO05_12390).
L-Anticapsin => Bacilysin. L-Anticapsin + L-Alanine + ATP <=> Bacilysin + Orthophosphate + ADP (R11064, EC 6.3.2.49). Catalysed by L-alanine-L-anticapsin ligase: LDO05_10090.
O-Phospho-L-serine => N-[(2S)-2-Amino-2-carboxyethyl]-L-glutamate. O-Phospho-L-serine + L-Glutamate <=> N-[(2S)-2-Amino-2-carboxyethyl]-L-glutamate + Orthophosphate (R11705, EC 2.5.1.140). Catalysed by N-(2-amino-2-carboxyethyl)-L-glutamate synthase: sbnA (LDO05_01555), sbnA (LDO05_09475).

This pathway is Biosynthesis of various antibiotics - Paenibacillus sp. YPG26.
KEGG pathway payg00998
Class: Metabolism > Biosynthesis of other secondary metabolites
